Pathway: Lipopolysaccharide biosynthesis - Chlamydia muridarum Nigg3
KEGG pathway cmx00540
Organism: Chlamydia muridarum Nigg3 (Prokaryotes > Bacteria > Chlamydiota > Chlamydia)
Projected from a reference pathway through KEGG orthologs, so not all of it need apply to this organism.
Class: Metabolism > Glycan biosynthesis and metabolism

[KDO2-lipid A biosynthesis, Raetz pathway, LpxL-LpxM type (module M00060, partly present)]
Step 1: UDP-N-acetyl-alpha-D-glucosamine => UDP-3-O-(3-hydroxytetradecanoyl)-N-acetylglucosamine. (3R)-3-Hydroxytetradecanoyl-[acyl-carrier protein] + UDP-N-acetyl-alpha-D-glucosamine <=> Acyl-carrier protein + UDP-3-O-(3-hydroxytetradecanoyl)-N-acetylglucosamine (R04567, EC 2.3.1.129). Catalysed by UDP-N-acetylglucosamine acyltransferase: DNC_04160.
Step 2: UDP-3-O-(3-hydroxytetradecanoyl)-N-acetylglucosamine => UDP-3-O-(3-hydroxytetradecanoyl)-D-glucosamine. UDP-3-O-(3-hydroxytetradecanoyl)-N-acetylglucosamine + H2O <=> UDP-3-O-(3-hydroxytetradecanoyl)-D-glucosamine + Acetate (R04587, EC 3.5.1.108). Catalysed by UDP-3-O-[3-hydroxymyristoyl] N-acetylglucosamine deacetylase: DNC_04170.
Step 3: UDP-3-O-(3-hydroxytetradecanoyl)-D-glucosamine => UDP-2,3-bis(3-hydroxytetradecanoyl)glucosamine. UDP-3-O-(3-hydroxytetradecanoyl)-D-glucosamine + (3R)-3-Hydroxytetradecanoyl-[acyl-carrier protein] <=> UDP-2,3-bis(3-hydroxytetradecanoyl)glucosamine + Acyl-carrier protein (R04550, EC 2.3.1.191). Catalysed by UDP-3-O-[3-hydroxymyristoyl] glucosamine N-acyltransferase: DNC_02610.
Step 4: UDP-2,3-bis(3-hydroxytetradecanoyl)glucosamine => Lipid X. Reaction R04549. No gene is listed for this step.
Step 5: UDP-2,3-bis(3-hydroxytetradecanoyl)glucosamine + Lipid X => Lipid A disaccharide. UDP-2,3-bis(3-hydroxytetradecanoyl)glucosamine + Lipid X <=> UDP + Lipid A disaccharide (R04606, EC 2.4.1.182). Catalysed by lipid-A-disaccharide synthase: lpxB (DNC_03505).
Step 6: Lipid A disaccharide => 2,3,2'3'-Tetrakis(3-hydroxytetradecanoyl)-D-glucosaminyl-1,6-beta-D-glucosamine 1,4'-bisphosphate. ATP + Lipid A disaccharide <=> ADP + 2,3,2'3'-Tetrakis(3-hydroxytetradecanoyl)-D-glucosaminyl-1,6-beta-D-glucosamine 1,4'-bisphosphate (R04657, EC 2.7.1.130). Catalysed by tetraacyldisaccharide 4'-kinase: DNC_03460.
Step 7: 2,3,2'3'-Tetrakis(3-hydroxytetradecanoyl)-D-glucosaminyl-1,6-beta-D-glucosamine 1,4'-bisphosphate => 3-Deoxy-D-manno-octulosonyl-lipid IV(A). 2,3,2'3'-Tetrakis(3-hydroxytetradecanoyl)-D-glucosaminyl-1,6-beta-D-glucosamine 1,4'-bisphosphate + CMP-3-deoxy-D-manno-octulosonate <=> 3-Deoxy-D-manno-octulosonyl-lipid IV(A) + CMP (R04658, EC 2.4.99.12). Catalysed by 3-deoxy-D-manno-octulosonic-acid transferase: DNC_02415.
Step 8: 3-Deoxy-D-manno-octulosonyl-lipid IV(A) => KDO2-lipid IVA. 3-Deoxy-D-manno-octulosonyl-lipid IV(A) + CMP-3-deoxy-D-manno-octulosonate <=> KDO2-lipid IVA + CMP (R05074, EC 2.4.99.13). Catalysed by 3-deoxy-D-manno-octulosonic-acid transferase: DNC_02415.
Step 9: KDO2-lipid IVA => Lauroyl-KDO2-lipid IV(A). Dodecanoyl-[acyl-carrier protein] + KDO2-lipid IVA <=> Lauroyl-KDO2-lipid IV(A) + Acyl-carrier protein (R05146, EC 2.3.1.241). Catalysed by Kdo2-lipid IVA lauroyltransferase/acyltransferase: DNC_01405.
Step 10: Lauroyl-KDO2-lipid IV(A) => KDO2-lipid A. Reaction R05075. No gene is listed for this step.

[Further reactions]
  D-Arabinose 5-phosphate => 3-Deoxy-D-manno-octulosonate 8-phosphate. 3-Deoxy-D-manno-octulosonate 8-phosphate + Orthophosphate <=> Phosphoenolpyruvate + D-Arabinose 5-phosphate + H2O (R03254, EC 2.5.1.55). Catalysed by 2-dehydro-3-deoxyphosphooctonate aldolase (KDO 8-P synthase): DNC_00130.
  3-Deoxy-D-manno-octulosonate => CMP-3-deoxy-D-manno-octulosonate. CTP + 3-Deoxy-D-manno-octulosonate <=> Diphosphate + CMP-3-deoxy-D-manno-octulosonate (R03351, EC 2.7.7.38). Catalysed by 3-deoxy-manno-octulosonate cytidylyltransferase (CMP-KDO synthetase): DNC_02275.
  Octadecanoyl-[acyl-carrier protein] + H. pylori KDO2-lipid IVA <=> Stearoyl-KDO2-lipid IVA + Acyl-carrier protein (R12193, EC 2.3.1.-). Catalysed by Kdo2-lipid IVA lauroyltransferase/acyltransferase: DNC_01405.
  D-Arabinose 5-phosphate <=> D-Ribulose 5-phosphate (R01530, EC 5.3.1.13). Catalysed by arabinose-5-phosphate isomerase: DNC_03445.
  3-Deoxy-D-manno-octulosonyl-lipid IV(A) + CMP-3-deoxy-D-manno-octulosonate <=> Di[3-deoxy-D-manno-octulosonyl]-lipid IV(A) + CMP (R06285, EC 2.4.99.13). Catalysed by 3-deoxy-D-manno-octulosonic-acid transferase: DNC_02415.
